One subsystem of Path2Models BMID000000141128, a genome-scale metabolic model of Pantoea sp. (strain At-9b): 3 reactions and 4 genes.
The model assigns no subsystems; reactions are grouped by the KEGG pathway of their KEGG reaction, so a group may be only a fragment of its pathway. Arrows are two-way because the pipeline did not curate directions.

1. Aldehyde:NAD+ oxidoreductase, EC 1.2.1.3
   H2O + perillyl aldehyde + NAD(+) <=> 2 H(+) + NADH(2-) + perillate  (intracellular)
   Genes: Pat9b_0931 or Pat9b_1565

2. trans-2-Methyl-5-isopropylhexa-2,5-dienoyl-CoA hydro-lyase, EC 4.2.1.17
   3-Hydroxy-2,6-dimethyl-5-methylene-heptanoyl-CoA <=> trans-2-Methyl-5-isopropylhexa-2,5-dienoyl-CoA + H2O  (intracellular)
   Genes: Pat9b_0194 or Pat9b_2786

3. cis-2-Methyl-5-isopropylhexa-2,5-dienoyl-CoA hydro-lyase, EC 4.2.1.17
   3-Hydroxy-2,6-dimethyl-5-methylene-heptanoyl-CoA <=> cis-2-Methyl-5-isopropylhexa-2,5-dienoyl-CoA + H2O  (intracellular)
   Genes: Pat9b_0194 or Pat9b_2786

Genes: Pat9b_0931, Pat9b_1565, Pat9b_0194, Pat9b_2786

Subsystem: Limonene and pinene degradation